Cardiolipin Biosynthesis CL(a-13:0/i-18:0/21:0/21:0) (SMP0460409)

Organism: Homo sapiens
Category: Metabolite Pathway / Metabolic

Summary:
Cardiolipin (CL) is an important component of the inner mitochondrial membrane where it constitutes about 20% of the total lipid composition. It is essential for the optimal function of numerous enzymes that are involved in mitochondrial energy metabolism (Wikipedia). Cardiolipin biosynthesis occurs mainly in the mitochondria, but there also exists an alternative synthesis route for CDP-diacylglycerol that takes place in the endoplasmic reticulum. This second route may supplement this pathway. All membrane-localized enzymes are coloured dark green in the image. First, dihydroxyacetone phosphate (or glycerone phosphate) from glycolysis is used by the cytosolic enzyme glycerol-3-phosphate dehydrogenase [NAD(+)] to synthesize sn-glycerol 3-phosphate. Second, the mitochondrial outer membrane enzyme glycerol-3-phosphate acyltransferase esterifies an acyl-group to the sn-1 position of sn-glycerol 3-phosphate to form 1-acyl-sn-glycerol 3-phosphate (lysophosphatidic acid or LPA). Third, the enzyme 1-acyl-sn-glycerol-3-phosphate acyltransferase converts LPA into phosphatidic acid (PA or 1,2-diacyl-sn-glycerol 3-phosphate) by esterifying an acyl-group to the sn-2 position of the glycerol backbone. PA is then transferred to the inner mitochondrial membrane to continue cardiolipin synthesis. Fourth, magnesium-dependent phosphatidate cytidylyltransferase catalyzes the conversion of PA into CDP-diacylglycerol. Fifth, CDP-diacylglycerol--glycerol-3-phosphate 3-phosphatidyltransferase synthesizes phosphatidylglycerophosphate (PGP). Sixth, phosphatidylglycerophosphatase and protein-tyrosine phosphatase dephosphorylates PGP to form phosphatidylglycerol (PG). Last, cardiolipin synthase catalyzes the synthesis of cardiolipin by transferring a phosphatidyl group from a second CDP-diacylglycerol to PG. It requires a divalent metal cation cofactor.

Proteins:
Glycerol-3-phosphate dehydrogenase [NAD(+)], cytoplasmic (GPD1, P21695); 1-Acyl-sn-glycerol-3-phosphate acyltransferase epsilon (AGPAT5, Q9NUQ2); Phosphatidate cytidylyltransferase 2 (CDS2, O95674); CDP-diacylglycerol--glycerol-3-phosphate 3-phosphatidyltransferase, mitochondrial (PGS1, Q32NB8); Phosphatidylglycerophosphatase and protein-tyrosine phosphatase 1 (PTPMT1, Q8WUK0); Cardiolipin synthase (CRLS1, Q9UJA2); Glycerol-3-phosphate acyltransferase

Genes in the diagram:
GPAM

Metabolites:
Anteisotridecanoyl-CoA; CDP-DG(a-13:0/i-18:0); Coenzyme A; Cytidine monophosphate; Cytidine triphosphate; Dihydroxyacetone phosphate; Glycerol 3-phosphate; Hydrogen Ion; Isooctadecanoyl-CoA; LysoPA(a-13:0/0:0); NAD; NADH; PA(a-13:0/i-18:0); PG(16:0/16:0); PGP(a-13:0/i-18:0); Phosphate; Pyrophosphate; Water

Reactions among these elements:
1. Dihydroxyacetone phosphate + NADH => Glycerol 3-phosphate + NAD; enzyme: Glycerol-3-phosphate dehydrogenase [NAD(+)], cytoplasmic (GPD1)
2. Anteisotridecanoyl-CoA + Glycerol 3-phosphate => Coenzyme A + LysoPA(a-13:0/0:0); enzyme: Glycerol-3-phosphate acyltransferase (GPAM)
3. LysoPA(a-13:0/0:0) + Isooctadecanoyl-CoA => PA(a-13:0/i-18:0) + Coenzyme A; enzyme: 1-Acyl-sn-glycerol-3-phosphate acyltransferase epsilon (AGPAT5)
4. Cytidine triphosphate + PA(a-13:0/i-18:0) => Pyrophosphate + CDP-DG(a-13:0/i-18:0); enzyme: Phosphatidate cytidylyltransferase 2 (CDS2)
5. CDP-DG(a-13:0/i-18:0) + Glycerol 3-phosphate => PGP(a-13:0/i-18:0) + Cytidine monophosphate; enzyme: CDP-diacylglycerol--glycerol-3-phosphate 3-phosphatidyltransferase, mitochondrial (PGS1)

References:
PMID 16678169, PMID 21173190, PMID 22409430, PMID 16460752, PMID 24549054, PMID 7772607, PMID 14702039, PMID 17974005